Galactose metabolism in Lentilactobacillus parafarraginis DSM 18390 = JCM 14109
Subsystem of Lactobacillus parafarraginis DSM 18390 = JCM 14109 (Tjmoutinho/Lactobacillus), a genome-scale metabolic model of Lentilactobacillus parafarraginis DSM 18390 = JCM 14109. It holds 16 reactions and 21 genes.
The model file names no subsystems; reactions are grouped by the subsystem or pathway that their identifiers have in BiGG, VMH, KEGG or MetaCyc, so a group may be only a fragment of its pathway.

- UDP-glucose <=> UDP-galactose in the cytosol. UDPglucose 4-epimerase (EC 5.1.3.2), encoded by 1423786_._3_._peg_._2612 or 1423786_._3_._peg_._2613.
- UDP-galactose <=> UDP-D-galacto-1,4-furanose in the cytosol. UDP-D-galactopyranose furanomutase (EC 5.4.99.9), encoded by 1423786_._3_._peg_._3677 or 1423786_._3_._peg_._3858.
- UTP + D-Galactose 1-phosphate <=> PPi + UDP-galactose in the cytosol. UTP:alpha-D-galactose-1-phosphate uridylyltransferase (EC 2.7.7.10), encoded by 1423786_._3_._peg_._2610 or 1423786_._3_._peg_._2611 or 1423786_._3_._peg_._3062.
- 6-Phospho-D-galactose <=> D-Tagatose 6-phosphate in the cytosol. D-Galactose 6-phosphate ketol-isomerase (EC 5.3.1.26), encoded by 1423786_._3_._peg_._1049 or 1423786_._3_._peg_._1316.
- UTP + D-Tagatose 6-phosphate <=> UDP + H+ + D-Tagatose 1,6-biphosphate in the cytosol. UTP:D-Tagatose 6-phosphate 1-phosphotransferase (EC 2.7.1.11), encoded by 1423786_._3_._peg_._14 or 1423786_._3_._peg_._3094.
- CTP + D-Tagatose 6-phosphate <=> H+ + CDP + D-Tagatose 1,6-biphosphate in the cytosol. CTP:D-Tagatose 6-phosphate 1-phosphotransferase (EC 2.7.1.11), encoded by 1423786_._3_._peg_._14 or 1423786_._3_._peg_._3094.
- ATP + D-Tagatose 6-phosphate <=> ADP + H+ + D-Tagatose 1,6-biphosphate in the cytosol. ATP:D-tagatose-6-phosphate 1-phosphotransferase (EC 2.7.1.11, 2.7.1.144, 2.7.1.56), encoded by (1423786_._3_._peg_._14 or 1423786_._3_._peg_._3094) or 1423786_._3_._peg_._2614.
- ITP + D-Tagatose 6-phosphate <=> H+ + IDP + D-Tagatose 1,6-biphosphate in the cytosol. ITP:D-Tagatose 6-phosphate 1-phosphotransferase (EC 2.7.1.11), encoded by 1423786_._3_._peg_._14 or 1423786_._3_._peg_._3094.
- D-Tagatose 1,6-biphosphate <=> Glycerone-phosphate + Glyceraldehyde3-phosphate in the cytosol. D-tagatose 1,6-bisphosphate D-glyceraldehyde-3-phosphate-lyase (glycerone-phosphate-forming) (EC 4.1.2.40), encoded by 1423786_._3_._peg_._12 or 1423786_._3_._peg_._13.
- 2-Dehydro-3-deoxy-D-galactonate 6-phosphate <=> Pyruvate + Glyceraldehyde3-phosphate in the cytosol. 2-dehydro-3-deoxy-D-galactonate-6-phosphate D-glyceraldehyde-3-phosphate-lyase (pyruvate-forming) (EC 4.1.2.21, 4.1.2.55), encoded by 1423786_._3_._peg_._2824.
- H2O + Stachyose => Galactose + Melitose in the cytosol. a-galactosidase (stachyose) (EC 3.2.1.22), encoded by 1423786_._3_._peg_._1117 or 1423786_._3_._peg_._2082 or 1423786_._3_._peg_._248.
- H2O + Melibiose <=> D-Glucose + Galactose in the cytosol. melibiose galactohydrolase (EC 3.2.1.22), encoded by 1423786_._3_._peg_._1117 or 1423786_._3_._peg_._2082 or 1423786_._3_._peg_._248.
- ATP + Galactose <=> ADP + H+ + D-Galactose 1-phosphate in the cytosol. ATP:D-galactose 1-phosphotransferase (EC 2.7.1.6), encoded by 1423786_._3_._peg_._2614.
- H2O + Melitose => Sucrose + Galactose in the cytosol. Raffinose galactohydrolase (EC 3.2.1.22), encoded by 1423786_._3_._peg_._1117 or 1423786_._3_._peg_._2082 or 1423786_._3_._peg_._248.
- H2O + Sucrose => D-Glucose + D-Fructose in the cytosol. sucrose glucohydrolase (EC 3.2.1.10, 3.2.1.20, 3.2.1.48), encoded by 1423786_._3_._peg_._2068 or 1423786_._3_._peg_._2494 or 1423786_._3_._peg_._3592.
- H2O + Manninotriose => Galactose + Melibiose in the cytosol. rxn03838 (EC 3.2.1.22), encoded by 1423786_._3_._peg_._1117 or 1423786_._3_._peg_._2082 or 1423786_._3_._peg_._248.

Genes: 1423786_._3_._peg_._14, 1423786_._3_._peg_._3094, 1423786_._3_._peg_._2614, 1423786_._3_._peg_._2612, 1423786_._3_._peg_._2613, 1423786_._3_._peg_._12, 1423786_._3_._peg_._13, 1423786_._3_._peg_._2068, 1423786_._3_._peg_._2494, 1423786_._3_._peg_._3592, 1423786_._3_._peg_._3677, 1423786_._3_._peg_._3858, 1423786_._3_._peg_._1049, 1423786_._3_._peg_._1316, 1423786_._3_._peg_._1117, 1423786_._3_._peg_._2082, 1423786_._3_._peg_._248, 1423786_._3_._peg_._2610, 1423786_._3_._peg_._2611, 1423786_._3_._peg_._3062, 1423786_._3_._peg_._2824